gliotoxin biosynthesis in Enterobacter hormaechei
Subsystem of Enterobacter-Hormaechei (paromita98/RECONSTRUCTION-OF-GENOME-SCALE-METABOLIC-MODEL), a genome-scale metabolic model of Enterobacter hormaechei. It holds 23 reactions and 1 gene.

1. S-(2,2-dichloro-1-hydroxy)ethyl-glutathione 2,2-dichloroacetaldehyde-lyase (glutathione-forming) (rxn04894_c0), EC 2.5.1.18
   S-(2,2-Dichloro-1-hydroxy)ethyl glutathione => GSH + 2,2-Dichloroacetaldehyde  (cytosol)
   Genes: NZ_CP035385_1_1455360_1454737

2. (1R)-hydroxy-(2R)-glutathionyl-1,2-dihydronaphthalene glutathione-lyase (epoxide-forming) (rxn04809_c0), EC 2.5.1.18
   GSH + (1R,2S)-Naphthalene epoxide <=> (1R)-Hydroxy-(2R)-glutathionyl-1,2-dihydronaphthalene  (cytosol)
   Genes: NZ_CP035385_1_1455360_1454737

3. (1R)-glutathionyl-(2R)-hydroxy-1,2-dihydronaphthalene glutathione-lyase (epoxide-forming) (rxn04810_c0), EC 2.5.1.18
   GSH + (1S,2R)-Naphthalene epoxide <=> (1R)-Glutathionyl-(2R)-hydroxy-1,2-dihydronaphthalene  (cytosol)
   Genes: NZ_CP035385_1_1455360_1454737

4. (1S)-hydroxy-(2S)-glutathionyl-1,2-dihydronaphthalene glutathione-lyase (epoxide-forming) (rxn04811_c0), EC 2.5.1.18
   GSH + (1S,2R)-Naphthalene epoxide <=> (1S)-Hydroxy-(2S)-glutathionyl-1,2-dihydronaphthalene  (cytosol)
   Genes: NZ_CP035385_1_1455360_1454737

5. 1-nitro-7-hydroxy-8-glutathionyl-7,8-dihydronaphthalene glutathione-lyase (epoxide-forming) (rxn04830_c0), EC 2.5.1.18
   GSH + 1-Nitronaphthalene-7,8-oxide <=> 1-Nitro-7-hydroxy-8-glutathionyl-7,8-dihydronaphthalene  (cytosol)
   Genes: NZ_CP035385_1_1455360_1454737

6. 1-nitro-7-glutathionyl-8-hydroxy-7,8-dihydronaphthalene glutathione-lyase (epoxide-forming) (rxn04831_c0), EC 2.5.1.18
   GSH + 1-Nitronaphthalene-7,8-oxide <=> 1-Nitro-7-glutathionyl-8-hydroxy-7,8-dihydronaphthalene  (cytosol)
   Genes: NZ_CP035385_1_1455360_1454737

7. 1-nitro-5-hydroxy-6-glutathionyl-5,6-dihydronaphthalene glutathione-lyase (epoxide-forming) (rxn04832_c0), EC 2.5.1.18
   GSH + 1-Nitronaphthalene-5,6-oxide <=> 1-Nitro-5-hydroxy-6-glutathionyl-5,6-dihydronaphthalene  (cytosol)
   Genes: NZ_CP035385_1_1455360_1454737

8. 1-nitro-5-glutathionyl-6-hydroxy-5,6-dihydronaphthalene glutathione-lyase (epoxide-forming) (rxn04833_c0), EC 2.5.1.18
   GSH + 1-Nitronaphthalene-5,6-oxide <=> 1-Nitro-5-glutathionyl-6-hydroxy-5,6-dihydronaphthalene  (cytosol)
   Genes: NZ_CP035385_1_1455360_1454737

9. 3,4-dihydro-3-hydroxy-4-S-glutathionyl bromobenzene glutathione-lyase (epoxide-forming) (rxn04872_c0), EC 2.5.1.18
   GSH + Bromobenzene-3,4-oxide <=> 3,4-Dihydro-3-hydroxy-4-S-glutathionyl bromobenzene  (cytosol)
   Genes: NZ_CP035385_1_1455360_1454737

10. 2,3-dihydro-2-S-glutathionyl-3-hydroxy bromobenzene glutathione-lyase (epoxide-forming) (rxn04873_c0), EC 2.5.1.18
   GSH + Bromobenzene-2,3-oxide <=> 2,3-Dihydro-2-S-glutathionyl-3-hydroxy bromobenzene  (cytosol)
   Genes: NZ_CP035385_1_1455360_1454737

11. 4,5-dihydro-4-hydroxy-5-S-glutathionyl-benzo[a]pyrene glutathione-lyase (epoxide-forming) (rxn04886_c0), EC 2.5.1.18
   GSH + Benzo[a]pyrene-4,5-oxide <=> 4,5-Dihydro-4-hydroxy-5-S-glutathionyl-benzo[a]pyrene  (cytosol)
   Genes: NZ_CP035385_1_1455360_1454737

12. 7,8-dihydro-7-hydroxy-8-S-glutathionyl-benzo[a]pyrene hydrolase (rxn04887_c0), EC 2.5.1.18
   GSH + Benzo[a]pyrene-7,8-diol <=> H2O + 7,8-Dihydro-7-hydroxy-8-S-glutathionyl-benzo[a]pyrene  (cytosol)
   Genes: NZ_CP035385_1_1455360_1454737

13. 7,8-dihydro-7-hydroxy-8-S-glutathionyl-benzo[a]pyrene hydrolase (rxn15652_c0), EC 2.5.1.18
   GSH + Benzo[a]pyrene-cis-7,8-dihydrodiol <=> H2O + 7,8-Dihydro-7-hydroxy-8-S-glutathionyl-benzo[a]pyrene  (cytosol)
   Genes: NZ_CP035385_1_1455360_1454737

14. 1,1-dichloroethylene-epoxide:glutathione S-(chloroepoxyethyl)transferase [2-(S-glutathionyl)acetyl-chloride-forming] (rxn04895_c0), EC 2.5.1.18
   GSH + 2,2-Dichlorooxirane <=> H+ + Cl- + 2-(S-Glutathionyl)acetyl chloride  (cytosol)
   Genes: NZ_CP035385_1_1455360_1454737

15. chloroacetyl-chloride:glutathione S-chloroacetyltransferase (rxn04896_c0), EC 2.5.1.18
   GSH + Chloroacetyl chloride <=> H+ + Cl- + S-(2-Chloroacetyl)glutathione  (cytosol)
   Genes: NZ_CP035385_1_1455360_1454737

16. trichloroethene:glutathione S-(1,2-dichlorovinyl)transferase (rxn04903_c0), EC 2.5.1.18
   GSH + TCE <=> H+ + Cl- + DCVG  (cytosol)
   Genes: NZ_CP035385_1_1455360_1454737

17. 2-(S-glutathionyl)acetyl-chloride:glutathione 2-(S-glutathionyl)acetyltransferase (rxn07181_c0), EC 2.5.1.18
   GSH + 2-(S-Glutathionyl)acetyl chloride <=> H+ + Cl- + 2-(S-Glutathionyl)acetyl glutathione  (cytosol)
   Genes: NZ_CP035385_1_1455360_1454737

18. 1,2-dibromoethane:glutathione ethylenetransferase (episulfonium-forming) (rxn04916_c0), EC 2.5.1.18
   GSH + 1,2-Dibromoethane <=> H+ + 2 HBr + Glutathione episulfonium ion  (cytosol)
   Genes: NZ_CP035385_1_1455360_1454737

19. 2-bromoacetaldehyde:glutathione S-(formylmethyl)transferase (rxn04919_c0), EC 2.5.1.18
   GSH + 2-Bromoacetaldehyde <=> H+ + HBr + S-(Formylmethyl)glutathione  (cytosol)
   Genes: NZ_CP035385_1_1455360_1454737

20. RX:glutathione R-transferase (rxn06401_c0), EC 2.5.1.18
   GSH + RX <=> H+ + HX + R-S-Glutathione  (cytosol)
   Genes: NZ_CP035385_1_1455360_1454737

21. R-nitrile:glutathione R-transferase (rxn12154_c0), EC 2.5.1.18
   GSH + R-CN <=> H+ + HCN + R-S-Glutathione  (cytosol)
   Genes: NZ_CP035385_1_1455360_1454737

22. 4-glutathionyl cyclophosphamide hydrolase (rxn11808_c0), EC 2.5.1.18
   GSH + Aldophosphamide => H2O + 4-Glutathionyl cyclophosphamide  (cytosol)
   Genes: NZ_CP035385_1_1455360_1454737

23. glutathione-S-transferase (rxn16246_c0), EC 2.5.1.18
   GSH + 2,3-Epoxyaflatoxin B1 <=> Aflatoxin B1exo-8,9-epoxide-GSH  (cytosol)
   Genes: NZ_CP035385_1_1455360_1454737